One subsystem of utex1 (iGEM-IISERP/Dry-Lab-2021), a genome-scale metabolic model of an organism or community that the file does not name: 7 reactions and 6 genes.
The model file names no subsystems; reactions are grouped by the subsystem or pathway that their identifiers have in BiGG, VMH, KEGG or MetaCyc, so a group may be only a fragment of its pathway.

1. 5,10-methylenetetrahydrofolate:NADP+ oxidoreductase, EC 1.5.1.5
   NADP + 5-10-Methylenetetrahydrofolate => NADPH + 5-10-Methenyltetrahydrofolate  (cytoplasm)
   Genes: M744_12860

2. 5,10-Methenyltetrahydrofolate 5-hydrolase(decyclizing), EC 3.5.4.9
   H2O + 5-10-Methenyltetrahydrofolate <=> H+ + 10-Formyltetrahydrofolate  (cytoplasm)
   Genes: M744_12860

3. 10-Formyltetrahydrofolate:L-methionyl-tRNA N-formyltransferase, EC 2.1.2.9
   10-Formyltetrahydrofolate + L-Methionyl-tRNA => H+ + Tetrahydrofolate + N-Formylmethionyl-tRNA  (cytoplasm)
   Genes: M744_05830

4. 5,6,7,8-Tetrahydrofolate:NADP+ oxidoreductase, EC 1.5.1.3
   NADP + Tetrahydrofolate <=> H+ + NADPH + Dihydrofolate  (cytoplasm)
   Genes: M744_07375

5. S-Aminomethyldihydrolipoylprotein:(6S)-tetrahydrofolate, EC 2.1.2.10
   H2O + 5-10-Methenyltetrahydrofolate <=> H+ + 5-Formyltetrahydrofolate  (cytoplasm)
   Genes: M744_04760

6. 5-Formyltetrahydrofolate cyclo-ligase (ADP-forming), EC 6.3.3.2
   ATP + 5-Formyltetrahydrofolate => ADP + Phosphate + 5-10-Methenyltetrahydrofolate  (cytoplasm)
   Genes: M744_10125

7. 5-methyltetrahydrofolate:NAD+ oxidoreductase, EC 1.5.1.20
   H+ + NADH + 5-10-Methylenetetrahydrofolate => NAD + 5-Methyltetrahydrofolate  (cytoplasm)
   Genes: M744_10080

Genes: M744_07375, M744_12860, M744_04760, M744_10125, M744_10080, M744_05830

Subsystem: One carbon pool by folate